455434.6 (emmamglass/PATHGENN): Pyrimidine metabolism
Organism: Treponema pallidum subsp. pallidum SS14
53 reactions and 26 genes.
The model file names no subsystems; reactions are grouped by the subsystem or pathway that their identifiers have in BiGG, VMH, KEGG or MetaCyc, so a group may be only a fragment of its pathway.
Gene identifiers with a prefix, such as pvo:PVOR_03923, appear to be sequence matches in KEGG and can belong to other species.

- dCMP + H2O → Deoxycytidine + Phosphate in the cytosol. 5'-Nucleotidase (Dcmp) (EC 3.1.3.-, 3.1.3.5), encoded by pvo:PVOR_03923 or sfh:SFHH103_02859 or tpa:TP_0104 or tpw:TPANIC_0419.
- H2O + H+ + Deoxycytidine ⇌ NH3 + Deoxyuridine in the cytosol. Deoxycytidine aminohydrolase (EC 3.5.4.14, 3.5.4.5), encoded by dau:Daud_2046.
- Phosphate + Deoxyuridine ⇌ Uracil + deoxyribose-1-phosphate in the cytosol. deoxyuridine:orthophosphate 2-deoxy-D-ribosyltransferase (EC 2.4.2.1, 2.4.2.23, 2.4.2.3), encoded by tpa:TP_1027 or tpa:TP_0734.
- Phosphate + Uridine ⇌ Uracil + Ribose 1-phosphate in the cytosol. Uridine:Phosphate Alpha-D-Ribosyltransferase (EC 2.4.2.2, 2.4.2.3), encoded by tpa:TP_1027.
- Uracil + PRPP → PPi + H+ + UMP in the cytosol. UMP diphosphorylase (EC 2.4.2.9), encoded by tpa:TP_0448.
- UMP + H2O → Uridine + Phosphate in the cytosol. Rxnqt-4150 (EC 3.1.3.5), encoded by pvo:PVOR_03923 or sfh:SFHH103_02859 or tpa:TP_0104 or tpw:TPANIC_0419.
- ITP + Uridine ⇌ IDP + H+ + UMP in the cytosol. ITP:uridine 5'-phosphotransferase (EC 2.7.1.48), encoded by tpp:TPASS_0667.
- ITP + Cytidine ⇌ CMP + H+ + IDP in the cytosol. ITP:cytidine 5'-phosphotransferase (EC 2.7.1.48), encoded by tpp:TPASS_0667.
- ATP + H+ + UMP ⇌ ADP + UDP in the cytosol. Ump Kinase (EC 2.7.4.14, 2.7.4.22, 2.7.4.4), encoded by tpa:TP_0099 or tpa:TP_0342.
- Uridine + dUTP ⇌ H+ + UMP + dUDP in the cytosol. dUTP:uridine 5'-phosphotransferase (EC 2.7.1.48), encoded by tpp:TPASS_0667.
- dGTP + Uridine ⇌ H+ + UMP + dGDP in the cytosol. dGTP:uridine 5'-phosphotransferase (EC 2.7.1.48), encoded by tpp:TPASS_0667.
- GTP + Uridine ⇌ GDP + H+ + UMP in the cytosol. GTP:uridine 5'-phosphotransferase (EC 2.7.1.48), encoded by tpp:TPASS_0667.
- UTP + Uridine ⇌ UDP + H+ + UMP in the cytosol. UTP:uridine 5'-phosphotransferase (EC 2.7.1.48), encoded by tpp:TPASS_0667.
- Uridine + dCTP ⇌ H+ + UMP + dCDP in the cytosol. dCTP:uridine 5'-phosphotransferase (EC 2.7.1.48), encoded by tpp:TPASS_0667.
- Uridine + TTP ⇌ H+ + UMP + dTDP in the cytosol. dTTP:uridine 5'-phosphotransferase (EC 2.7.1.48), encoded by tpp:TPASS_0667.
- ATP + Uridine ⇌ ADP + H+ + UMP in the cytosol. ATP:uridine 5'-phosphotransferase (EC 2.7.1.48), encoded by tpp:TPASS_0667.
- dATP + Uridine ⇌ H+ + UMP + dADP in the cytosol. dATP:uridine 5'-phosphotransferase (EC 2.7.1.48), encoded by tpp:TPASS_0667.
- dATP + Cytidine ⇌ CMP + H+ + dADP in the cytosol. dATP:cytidine 5'-phosphotransferase (EC 2.7.1.48), encoded by tpp:TPASS_0667.
- TTP + Cytidine ⇌ dTDP + CMP + H+ in the cytosol. dTTP:cytidine 5'-phosphotransferase (EC 2.7.1.48), encoded by tpp:TPASS_0667.
- ATP + H+ + dTMP ⇌ ADP + dTDP in the cytosol. Thymidylate Kinase (EC 2.7.4.12, 2.7.4.13, 2.7.4.9), encoded by tpa:TP_0354.
- ATP + dTDP ⇌ ADP + TTP in the cytosol. Dtdp Phosphotransferase (EC 2.7.4.6), encoded by tpa:TP_1010.
- CDP + trdrd ⇌ dCDP + H2O + trdox in the cytosol. 2'-Deoxycytidine diphosphate:oxidized-thioredoxin 2'-oxidoreductase (EC 1.17.4.1), encoded by tpa:TP_1008 or tpa:TP_0053.
- dCTP + Cytidine ⇌ CMP + H+ + dCDP in the cytosol. dCTP:cytidine 5'-phosphotransferase (EC 2.7.1.48), encoded by tpp:TPASS_0667.
- ATP + H+ + dCMP ⇌ ADP + dCDP in the cytosol. Cytidylate Kinase (EC 2.7.4.14, 2.7.4.25), encoded by tpa:TP_0342.
- ATP + dCDP ⇌ ADP + dCTP in the cytosol. Dcdp Phosphotransferase (EC 2.7.4.6), encoded by tpa:TP_1010.
- trdrd + UDP ⇌ dUDP + trdox + H2O in the cytosol. 2'-Deoxyuridine 5'-diphosphate:oxidized-thioredoxin (EC 1.17.4.1), encoded by tpa:TP_1008 or tpa:TP_0053.
- dUTP + Cytidine ⇌ CMP + H+ + dUDP in the cytosol. dUTP:cytidine 5'-phosphotransferase (EC 2.7.1.48), encoded by tpp:TPASS_0667.
- ATP + H+ + dUMP ⇌ ADP + dUDP in the cytosol. ATP:dUMP phosphotransferase (EC 2.7.4.4, 2.7.4.9), encoded by tpa:TP_0354.
- ATP + dUDP ⇌ ADP + dUTP in the cytosol. Dudp Phosphotransferase (EC 2.7.4.6), encoded by tpa:TP_1010.
- dUTP + H2O → PPi + 2 H+ + dUMP in the cytosol. Dutp Pyrophosphatase (EC 3.6.1.19, 3.6.1.23), encoded by tpa:TP_0885 or tpa:TP_0438 or tpa:TP_0778.
- dUMP + H2O → Deoxyuridine + Phosphate in the cytosol. 5'-Nucleotidase (Dump) (EC 3.1.3.5), encoded by pvo:PVOR_03923 or sfh:SFHH103_02859 or tpa:TP_0104 or tpw:TPANIC_0419.
- 5-10-Methylenetetrahydrofolate + FADH2 + dUMP ⇌ Tetrahydrofolate + FAD + dTMP in the cytosol. 5,10-Methylenetetrahydrofolate,Nadph:Dump C-Methyltransferase (EC 2.1.1.148), encoded by tpa:TP_1007.
- dTMP + H2O → Thymidine + Phosphate in the cytosol. 5'-nucleotidase (dTMP) (EC 3.1.3.35, 3.1.3.5), encoded by pvo:PVOR_03923 or sfh:SFHH103_02859 or tpa:TP_0104 or tpw:TPANIC_0419.
- H2O + H+ + dCMP ⇌ NH3 + dUMP in the cytosol. Dcmp Aminohydrolase (EC 3.5.4.12), encoded by tpa:TP_0274.
- NADPH + H+ + trdox ⇌ NADP + trdrd in the cytosol. Thioredoxin Reductase (Nadph) (EC 1.6.4.5, 1.8.1.9), encoded by msal:DSM43276_02439 or tpa:TP_0814.
- dGTP + Cytidine ⇌ CMP + H+ + dGDP in the cytosol. dGTP:cytidine 5'-phosphotransferase (EC 2.7.1.48), encoded by tpp:TPASS_0667.
- H2O + H+ + Cytidine ⇌ NH3 + Uridine in the cytosol. Cytidine Deaminase (EC 3.5.4.5), encoded by dau:Daud_2046.
- 2',3'-Cyclic UMP + H2O ⇌ 3'-UMP + H+ in the cytosol. 2',3'-Cyclic UMP 3'-nucleotidohydrolase (EC 3.1.4.16), encoded by pvo:PVOR_03923 or pxl:BS614_05930.
- H2O + 3'-UMP → Phosphate + Uridine in the cytosol. 3'-nucleotidase (3'-UMP) (EC 3.1.3.6), encoded by pvo:PVOR_03923 or pxl:BS614_05930.
- CMP + H2O → Cytidine + Phosphate in the cytosol. Cytidine-5'-Monophosphate Phosphohydrolase (EC 3.1.3.5, 3.1.3.91), encoded by pvo:PVOR_03923 or sfh:SFHH103_02859 or tpa:TP_0104 or tpw:TPANIC_0419.
- UTP + Cytidine ⇌ UDP + CMP + H+ in the cytosol. UTP:cytidine 5'-phosphotransferase (EC 2.7.1.48), encoded by tpp:TPASS_0667.
- ATP + Cytidine ⇌ ADP + CMP + H+ in the cytosol. ATP:cytidine 5'-phosphotransferase (EC 2.7.1.-, 2.7.1.213, 2.7.1.48), encoded by tpp:TPASS_0667.
- GTP + Cytidine ⇌ GDP + CMP + H+ in the cytosol. GTP:cytidine 5'-phosphotransferase (EC 2.7.1.-, 2.7.1.48), encoded by tpp:TPASS_0667.
- 2',3'-Cyclic CMP + H2O ⇌ 3'-CMP + H+ in the cytosol. 2',3'-Cyclic CMP 3'-nucleotidohydrolase (EC 3.1.4.16), encoded by pvo:PVOR_03923 or pxl:BS614_05930.
- H2O + 3'-CMP → Phosphate + Cytidine in the cytosol. 3'-nucleotidase (3'-cMP) (EC 3.1.3.6), encoded by pvo:PVOR_03923 or pxl:BS614_05930.
- H2CO3 + H2O + 2 ATP + L-Glutamine → Carbamoylphosphate + 2 ADP + Phosphate + L-Glutamate + 2 H+ in the cytosol. CARBPSYN-RXN (EC 6.3.5.5), encoded by ctc:CTC_01706 or haxi:HAALTHF_04080n.
- ATP + CMP + H+ ⇌ ADP + CDP in the cytosol. Cytidylate Kinase (EC 2.7.4.14, 2.7.4.25), encoded by tpa:TP_0342.
- ATP + CDP ⇌ ADP + CTP in the cytosol. ATP:CDP phosphotransferase (EC 2.7.4.6), encoded by tpa:TP_1010.
- ATP + UDP ⇌ ADP + UTP in the cytosol. ATP:UDP phosphotransferase (EC 2.7.4.6), encoded by tpa:TP_1010.
- H2O + ATP + L-Glutamine + UTP → ADP + Phosphate + L-Glutamate + CTP + 2 H+ in the cytosol. CTP synthase (EC 6.3.4.2), encoded by tph:TPChic_0305.
- ATP + NH3 + UTP → ADP + Phosphate + CTP + 2 H+ in the cytosol. Utp:Ammonia Ligase (Adp-Forming) (EC 6.3.4.2), encoded by tph:TPChic_0305.
- 2'-Deoxy-5-hydroxymethylcytidine-5'-diphosphate + ATP ⇌ 2'-Deoxy-5-hydroxymethylcytidine-5'-triphosphate + ADP in the cytosol. Atp:2'-Deoxy-5-Hydroxymethylcytidine-5'-Diphosphate Phosphotransferase (EC 2.7.4.6), encoded by tpa:TP_1010.
- Cytosine + H2O + H+ → NH3 + Uracil in the cytosol. Cytosine aminohydrolase (EC 3.5.4.1), no gene assigned.

Genes: pvo:PVOR_03923, sfh:SFHH103_02859, tpa:TP_0104, tpw:TPANIC_0419, pxl:BS614_05930, tpa:TP_0885, tpa:TP_0438, tpa:TP_0778, tpa:TP_1008, tpa:TP_0053, tpa:TP_0099, tpa:TP_0342, tpa:TP_1007, msal:DSM43276_02439, tpa:TP_0814, tpa:TP_1027, tpa:TP_0734, tpp:TPASS_0667, tpa:TP_0354, tph:TPChic_0305, dau:Daud_2046, tpa:TP_0274, ctc:CTC_01706, haxi:HAALTHF_04080n, tpa:TP_0448, tpa:TP_1010